One subsystem of AGORA2 Escherichia coli SMS 3 5, a genome-scale metabolic model of Escherichia coli SMS 3 5, version 2.01: 26 reactions and 28 genes.

1. 3-hydroxycinnamate hydroxylase, EC 1.14.13.-
   3-hydroxycinnamic acid + proton + Nicotinamide adenine dinucleotide - reduced + O2 → 2,3-dihydroxicinnamic acid + Water + Nicotinamide adenine dinucleotide  (cytosol)
   Genes: ECSMS35_RS01885
   MetaNetX MNXR156

2. 3-(3-hydroxy-phenyl)propionate hydroxylase, EC 1.14.13.-
   3-(3-hydroxy-phenyl)propionate + proton + Nicotinamide adenine dinucleotide - reduced + O2 → 3-(2,3-Dihydroxyphenyl)propanoate + Water + Nicotinamide adenine dinucleotide  (cytosol)
   Genes: ECSMS35_RS01885
   MetaNetX MNXR162

3. Cinnamate dioxygenase, EC 1.14.12.19, 1.14.12.-
   trans-Cinnamate + proton + Nicotinamide adenine dinucleotide - reduced + O2 → cis-3-(3-carboxyethenyl)-3,5-cyclohexadiene-1,2-diol + Nicotinamide adenine dinucleotide  (cytosol)
   Genes: ECSMS35_RS13605 or ECSMS35_RS13610
   MetaNetX MNXR1169

4. 2,3-dihydroxycinnamate dehydrogenase, EC 1.3.1.87
   cis-3-(3-carboxyethenyl)-3,5-cyclohexadiene-1,2-diol + Nicotinamide adenine dinucleotide → 2,3-dihydroxicinnamic acid + proton + Nicotinamide adenine dinucleotide - reduced  (cytosol)
   Genes: ECSMS35_RS13620
   MetaNetX MNXR1546

5. 3-deoxy-D-arabino-heptulosonate 7-phosphate synthetase, EC 4.1.2.15
   D-Erythrose 4-phosphate + Water + Phosphoenolpyruvate → 2-Dehydro-3-deoxy-D-arabino-heptonate 7-phosphate + hydrogenphosphate  (cytosol)
   Genes: unknown gene and (ECSMS35_RS03855 or ECSMS35_RS13940 or ECSMS35_RS07520) and unknown gene
   MetaNetX MNXR1486

6. 3-dehydroquinate synthase, EC 4.2.3.4
   2-Dehydro-3-deoxy-D-arabino-heptonate 7-phosphate → 3-Dehydroquinate + hydrogenphosphate  (cytosol)
   Genes: ECSMS35_RS18515
   MetaNetX MNXR1594

7. 3-dehydroquinate dehydratase, irreversible, EC 4.2.1.10
   3-Dehydroquinate → 3-Dehydroshikimate + Water  (cytosol)
   Genes: ECSMS35_RS07605
   MetaNetX MNXR55233

8. shikimate dehydrogenase, EC 1.1.1.25
   3-Dehydroshikimate + proton + Nicotinamide adenine dinucleotide phosphate - reduced ⇌ Nicotinamide adenine dinucleotide phosphate + Shikimate  (cytosol)
   Genes: ECSMS35_RS18060 or ECSMS35_RS07610 or ECSMS35_RS22505
   MetaNetX MNXR55917

9. shikimate kinase, EC 2.7.1.71
   ATP + Shikimate → ADP + proton + Shikimate 5-phosphate  (cytosol)
   Genes: 439855.1.3815_1.peg
   MetaNetX MNXR4842

10. 3-phosphoshikimate 1-carboxyvinyltransferase, EC 2.5.1.19
   Phosphoenolpyruvate + Shikimate 5-phosphate ⇌ 5-O-(1-Carboxyvinyl)-3-phosphoshikimate + hydrogenphosphate  (cytosol)
   Genes: 439855.1.2368.peg
   MetaNetX MNXR4464

11. chorismate synthase, EC 4.2.3.5
   5-O-(1-Carboxyvinyl)-3-phosphoshikimate → chorismate + hydrogenphosphate  (cytosol)
   Genes: 439855.1.2652.peg
   MetaNetX MNXR1160

12. chorismate mutase, EC 5.4.99.5
   chorismate → Prephenate  (cytosol)
   Genes: 439855.1.2908_10_13.peg or 439855.1.2909_10_23.peg
   MetaNetX MNXR1159

13. L-arogenate:2-oxoglutarate aminotransferase, EC 2.6.1.57
   L-Arogenate + Oxaloacetate ⇌ L-aspartate + Prephenate  (cytosol)
   Genes: 439855.1.1196_20.peg or 439855.1.1889_21.peg or 439855.1.2347_21.peg or 439855.1.4630_16.peg or 439855.1.4984_21.peg
   MetaNetX MNXR8691

14. prephenate dehydratase, EC 4.2.1.51
   proton + Prephenate → Carbon dioxide + Water + keto-phenylpyruvate  (cytosol)
   Genes: 439855.1.2908_10_13.peg
   MetaNetX MNXR4404

15. Phenylalanine Transaminase, EC 2.6.1.1, 2.6.1.42, 2.6.1.5, 2.6.1.57, 2.6.1.58, 2.6.1.9
   2-Oxoglutarate + L-phenylalanine ⇌ L-glutamate + keto-phenylpyruvate  (cytosol)
   Genes: 439855.1.1196_20.peg or 439855.1.1889_21.peg or 439855.1.2347_21.peg or 439855.1.4630_16.peg or 439855.1.4984_21.peg
   Rhea 25155; KEGG R00694; MetaNetX MNXR102631

16. Phenylpyruvate:Oxygen Oxidoreductase (Hydroxylating, Decarboxylating), EC 1.13.11.27
   O2 + keto-phenylpyruvate → 2-Hydroxyphenylacetate + Carbon dioxide  (cytosol)
   Genes: ECSMS35_RS23530
   Rhea 31110; KEGG R01372; MetaNetX MNXR103126

17. 2-hydroxy-6-ketonona-2,4-dienedioic acid hydrolase, EC 3.7.1.-
   Water + 2-Hydroxy-6-oxonona-2,4-diene-1,9-dioate → proton + 2-Oxopent-4-enoate + Succinate  (cytosol)
   Genes: ECSMS35_RS01895
   MetaNetX MNXR71753

18. 2-oxopent-4-enoate hydratase, EC 4.2.1.80
   Water + 2-Oxopent-4-enoate → 4-Hydroxy-2-oxopentanoate  (cytosol)
   Genes: ECSMS35_RS01900
   MetaNetX MNXR69594

19. 4-hydroxy-2-oxopentanoate aldolase, EC 4.1.3.39
   4-Hydroxy-2-oxopentanoate → Acetaldehyde + Pyruvate  (cytosol)
   Genes: ECSMS35_RS01910
   MetaNetX MNXR2997

20. 2-hydroxy-6-ketononotrienedioate hydrolase, EC 3.7.1.14
   Water + 2-hydroxy-6-ketononatrienedioate → Fumarate + proton + 2-Oxopent-4-enoate  (cytosol)
   Genes: ECSMS35_RS01895
   MetaNetX MNXR79300

21. Melilotate 3-monooxygenase, EC 1.14.13.4
   proton + Melilotate + Nicotinamide adenine dinucleotide - reduced + O2 → 3-(2,3-Dihydroxyphenyl)propanoate + Water + Nicotinamide adenine dinucleotide  (cytosol)
   Genes: ECSMS35_RS01885
   MetaNetX MNXR7422

22. Phenylacetate Coenzyme A Ligase, EC 6.2.1.30
   ATP + Coenzyme A + phenylacetate → AMP + phenylacetyl-CoA(4-) + Diphosphate  (cytosol)
   Rhea 20959; KEGG R02539; MetaNetX MNXR102315

23. predicted multicomponent oxygenase/reductase subunit for phenylacetic acid degradation, EC 1.14.13.149
   Water + O2 + phenylacetyl-CoA(4-) → cis-dihydrodiol derivative of phenylacetyl-CoA  (cytosol)

24. Beta-ketoadipyl-CoA thiolase, EC 2.3.1.16
   Coenzyme A + cis-dihydrodiol derivative of phenylacetyl-CoA + Water → Acetyl-CoA + 3-hydroxyadipyl-CoA  (cytosol)

25. Phenylpropanoate Dioxygenase, EC 1.14.12.19
   proton + Nicotinamide adenine dinucleotide - reduced + O2 + Phenylpropanoate → cis-3-(3-carboxyethyl)-3,5-cyclohexadiene-1,2-diol + Nicotinamide adenine dinucleotide  (cytosol)
   Genes: ECSMS35_RS13605 or ECSMS35_RS13610 or (ECSMS35_RS13615 and ECSMS35_RS13625)
   MetaNetX MNXR4410

26. 2,3-dihydroxyphenylpropionate dehydrogenase, EC 1.3.1.87
   cis-3-(3-carboxyethyl)-3,5-cyclohexadiene-1,2-diol + Nicotinamide adenine dinucleotide → 3-(2,3-Dihydroxyphenyl)propanoate + proton + Nicotinamide adenine dinucleotide - reduced  (cytosol)
   Genes: ECSMS35_RS13620
   MetaNetX MNXR1582

Subsystem: Phenylalanine metabolism